AGORA2 Bacillus pseudomycoides Rock3 17: Ubiquinone and other terpenoid-quinone biosynthesis
Organism: Bacillus pseudomycoides Rock3 17
25 reactions and 13 genes.

- chorismate -> 4-hydroxybenzoate + Pyruvate in the cytosol. Chorismate pyruvate lyase (EC 4.1.3.40), no gene assigned.
- 4-hydroxybenzoate + all-trans-Octaprenyl diphosphate -> 3-Octaprenyl-4-hydroxybenzoate + Diphosphate in the cytosol. Hydroxybenzoate octaprenyltransferase (EC 2.5.1.39), no gene assigned.
- 3-Octaprenyl-4-hydroxybenzoate + proton -> 2-Octaprenylphenol + Carbon dioxide in the cytosol. Octaprenyl-hydroxybenzoate decarboxylase (EC 4.1.1.-), encoded by Bacillus_pseudomycoides_Rock3_17__.RAST.CDS.5446 or Bacillus_pseudomycoides_Rock3_17__.RAST.CDS.5447.
- 2-Octaprenylphenol + 2 ATP + 3 Water + Nicotinamide adenine dinucleotide -> 2-Octaprenyl-6-hydroxyphenol + 2 ADP + 3 proton + Nicotinamide adenine dinucleotide - reduced + 2 hydrogenphosphate in the cytosol. 2-Octaprenylphenol hydroxylase (anaerobic), no gene assigned.
- 2-Octaprenyl-6-hydroxyphenol + S-Adenosyl-L-methionine -> 2-Octaprenyl-6-methoxyphenol + S-Adenosyl-L-homocysteine + proton in the cytosol. 2-octaprenyl-6-hydroxyphenol methylase (EC 2.1.1.222, 2.1.1.64), no gene assigned.
- 2-Octaprenyl-6-methoxyphenol + 2 ATP + 3 Water + Nicotinamide adenine dinucleotide -> 2-Octaprenyl-6-methoxy-1,4-benzoquinol + 2 ADP + 3 proton + Nicotinamide adenine dinucleotide - reduced + 2 hydrogenphosphate in the cytosol. 2-octaprenyl-6-methoxyphenol hydroxylase (anaerobic) (EC 1.14.13.-), no gene assigned.
- 2-Octaprenyl-6-methoxy-1,4-benzoquinol + S-Adenosyl-L-methionine -> 2-Octaprenyl-3-methyl-6-methoxy- 1,4-benzoquinol + S-Adenosyl-L-homocysteine + proton in the cytosol. 2-Octaprenyl-6-methoxy-benzoquinol methylase (EC 2.1.1.201), no gene assigned.
- 2-Octaprenyl-3-methyl-6-methoxy- 1,4-benzoquinol + 2 ATP + 3 Water + Nicotinamide adenine dinucleotide -> 2-Octaprenyl-3-methyl-5-hydroxy-6-methoxy-1,4-benzoquinol + 2 ADP + 3 proton + Nicotinamide adenine dinucleotide - reduced + 2 hydrogenphosphate in the cytosol. 2-Octaprenyl-3-methyl-6-methoxy-1,4-benzoquinol hydroxylase (anaerobic) (EC 1.14.13.-), no gene assigned.
- 2-Octaprenyl-3-methyl-5-hydroxy-6-methoxy-1,4-benzoquinol + S-Adenosyl-L-methionine -> S-Adenosyl-L-homocysteine + proton + Ubiquinol-8 in the cytosol. 3-Dimethylubiquinonol 3-methyltransferase (EC 2.1.1.64), no gene assigned.
- S-Adenosyl-L-homocysteine + Menaquinol 7 + Nicotinamide adenine dinucleotide phosphate -> 2-Demethylmenaquinone 7 + S-Adenosyl-L-methionine + Nicotinamide adenine dinucleotide phosphate - reduced in the cytosol. S-adenosylmethione,2-demthylmenaquinone methyltransferase (menaquinone 7), no gene assigned.
- 2-Demethylmenaquinone 7 + Carbon dioxide + Nicotinamide adenine dinucleotide - reduced + Diphosphate -> 1,4-Dihydroxy-2-naphthoate + all-trans-Heptaprenyl diphosphate + Nicotinamide adenine dinucleotide in the cytosol. 1,4-dihydroxy-2-naphthoate polyprenyltransferase (EC 2.5.1.74), no gene assigned.
- 1,4-Dihydroxy-2-naphthoate + all-trans-Octaprenyl diphosphate -> 2-Demethylmenaquinone 8 + Carbon dioxide + proton + Diphosphate in the cytosol. 1,4-dihydroxy-2-naphthoate octaprenyltransferase, encoded by 526999.3.5595.peg.
- 2-Demethylmenaquinone 8 + S-Adenosyl-L-methionine -> S-Adenosyl-L-homocysteine + proton + Menaquinone 8 in the cytosol. S-adenosylmethione:2-demthylmenaquinone methyltransferase (menaquinone 8), encoded by Bacillus_pseudomycoides_Rock3_17__.RAST.CDS.555 or Bacillus_pseudomycoides_Rock3_17__.RAST.CDS.2238.
- S-Adenosyl-L-methionine + Demethylphylloquinone <-> S-Adenosyl-L-homocysteine + proton + phylloquinone in the cytosol. 2-heptaprenyl-1,4-naphthoquinone methyltransferase (EC 2.1.1.163) (EC 2.1.1.-), encoded by (Bacillus_pseudomycoides_Rock3_17__.RAST.CDS.555 or Bacillus_pseudomycoides_Rock3_17__.RAST.CDS.2238) or Bacillus_pseudomycoides_Rock3_17__.RAST.CDS.2238.
- 1,4-Dihydroxy-2-naphthoate + proton + all-trans-Octaprenyl diphosphate -> 2-Demethylmenaquinol 8 + Carbon dioxide + Diphosphate in the cytosol. 1,4-dihydroxy-2-naphthoate octaprenyltransferase (EC 2.5.1.74), no gene assigned.
- 2-Demethylmenaquinol 8 + S-Adenosyl-L-methionine -> S-Adenosyl-L-homocysteine + proton + Menaquinol 8 in the cytosol. S-adenosylmethione:2-demthylmenaquinole methyltransferase (menaquinone 8) (EC 2.1.1.163), no gene assigned.
- 2-Oxoglutarate + proton + Isochorismate <-> 2-Succinyl-6-hydroxy-2,4-cyclohexadiene-1-carboxylate + Carbon dioxide + Pyruvate in the cytosol. 2 succinyl 6 hydroxy 2 4 cyclohexadiene 1 carboxylate synthase (EC 4.2.99.20, 2.2.1.9), no gene assigned.
- 2-Succinyl-6-hydroxy-2,4-cyclohexadiene-1-carboxylate -> Water + o-Succinylbenzoate in the cytosol. O-succinylbenzoate-CoA synthase (EC 4.2.1.-), encoded by 526999.3.5601.peg.
- ATP + Coenzyme A + o-Succinylbenzoate -> AMP + Diphosphate + O-Succinylbenzoyl-CoA in the cytosol. o-succinylbenzoate-CoA ligase (EC 6.2.1.26), encoded by 526999.3.5600.peg.
- proton + O-Succinylbenzoyl-CoA -> 1,4-Dihydroxy-2-naphthoyl-CoA + Water in the cytosol. 1,4-dihydroxy-2-naphthoyl-CoA synthase, encoded by Bacillus_pseudomycoides_Rock3_17__.RAST.CDS.4303.
- 1,4-Dihydroxy-2-naphthoyl-CoA + Water -> Coenzyme A + 1,4-Dihydroxy-2-naphthoate + proton in the cytosol. 1,4-dihydroxy-2-naphthoyl-CoA hydrolase, encoded by 526999.3.5718.peg.
- O-Succinylbenzoyl-CoA -> Coenzyme A + 1,4-Dihydroxy-2-naphthoate in the cytosol. naphthoate synthase (EC 4.1.3.36), encoded by 526999.3.5599.peg.
- chorismate <-> Isochorismate in the cytosol. isochorismate synthase (EC 5.4.99.6), encoded by 526999.3.5596.peg.
- 2-Oxoglutarate + proton + Isochorismate -> 2-Succinyl-5-enolpyruvyl-6-hydroxy-3-cyclohexene-1-carboxylate + Carbon dioxide in the cytosol. 2-succinyl-5-enolpyruvyl-6-hydroxy-3-cyclohexene-1-carboxylic-acid synthase (EC 2.2.1.9), encoded by 526999.3.5597.peg.
- 2-Succinyl-5-enolpyruvyl-6-hydroxy-3-cyclohexene-1-carboxylate -> 2-Succinyl-6-hydroxy-2,4-cyclohexadiene-1-carboxylate + Pyruvate in the cytosol. 2-succinyl-6-hydroxy-2,4-cyclohexadiene-1-carboxylate synthase (EC 4.2.99.20), encoded by 526999.3.5598.peg.

Genes: Bacillus_pseudomycoides_Rock3_17__.RAST.CDS.555, Bacillus_pseudomycoides_Rock3_17__.RAST.CDS.2238, 526999.3.5595.peg, Bacillus_pseudomycoides_Rock3_17__.RAST.CDS.4303, 526999.3.5596.peg, 526999.3.5718.peg, 526999.3.5599.peg, Bacillus_pseudomycoides_Rock3_17__.RAST.CDS.5446, Bacillus_pseudomycoides_Rock3_17__.RAST.CDS.5447, 526999.3.5597.peg, 526999.3.5598.peg, 526999.3.5600.peg, 526999.3.5601.peg